Pyrimidine metabolism - Candidatus Portiera aleyrodidarum AF-CAI
KEGG pathway pli00240
Organism: Candidatus Portiera aleyrodidarum AF-CAI (Prokaryotes > Bacteria > other Gammaproteobacteria > Portiera)
The steps and any description are KEGG's general ones. This genome's genes are matched to them by orthology.
Class: Metabolism > Nucleotide metabolism

Reactions
- L-Glutamine => Carbamoyl phosphate. 2 ATP + L-Glutamine + HCO3- + H2O <=> 2 ADP + Orthophosphate + L-Glutamate + Carbamoyl phosphate (R00575, EC 6.3.5.5). Catalysed by carbamoyl-phosphate synthase large subunit: carB (PLF_012); carbamoyl-phosphate synthase small subunit: carA (PLF_013).
- Uracil => UMP. UMP + Diphosphate <=> Uracil + 5-Phospho-alpha-D-ribose 1-diphosphate (R00966, EC 2.4.2.9). Catalysed by uracil phosphoribosyltransferase: upp (PLF_249).
